Valine, leucine, and isoleucine metabolism in Escherichia coli H736
Subsystem of AGORA2 Escherichia coli H736, a genome-scale metabolic model of Escherichia coli H736, version 2.01. It holds 31 reactions and 37 genes.

- 2 isobutyryl-CoA(4-) + O2 => 2 2-Methylprop-2-enoyl-CoA + 2 H2O in the cytosol. acyl-CoA dehydrogenase (Isobutiryl-CoA) (EC 1.3.8.1), encoded by ECHG_RS20075.
- L-leucine <=> (3R)-beta-Leucine in the cytosol. (2S)-alpha-Leucine 2,3-aminomutase, encoded by ECHG_RS09950.
- (R)-2,3-Dihydroxy-3-methylbutanoate => 3-methyl-2-oxobutanoate + H2O in the cytosol. dihydroxy-acid dehydratase (2,3-dihydroxy-3-methylbutanoate) (EC 4.2.1.9), encoded by 656414.3.4301.peg.
- 3-Carboxy-3-hydroxy-4-methylpentanoate + CoA + H+ <=> 3-methyl-2-oxobutanoate + Acetyl-CoA + H2O in the cytosol. 3-methyl-2-oxobutanoate synthase (EC 2.3.3.13, 4.1.3.12), encoded by 656414.3.193.peg.
- 2-Oxoglutarate + L-valine <=> 3-methyl-2-oxobutanoate + L-glutamate in the cytosol. Valine Transaminase (EC 2.6.1.42, 2.6.1.6), encoded by 656414.3.4300_18.peg.
- Pyruvate + L-valine <=> 3-methyl-2-oxobutanoate + L-alanine in the cytosol. Valine-pyruvate aminotransferase, reversible (EC 2.6.1.66), encoded by 656414.3.4083.peg.
- 2-Oxoglutarate + L-isoleucine <=> 3-methyl-2-oxopentanoate + L-glutamate in the cytosol. Isoleucine Transaminase (EC 2.6.1.42), encoded by 656414.3.4300_18.peg.
- 3-methyl-2-oxopentanoate + CoA + NAD+ => 2-methylbutanoyl-CoA(4-) + CO2 + NADH in the cytosol. 2-oxoisovalerate dehydrogenase (acylating; 3-methyl-2-oxopentanoate) (EC 1.2.1.25), no gene assigned.
- 2 2-methylbutanoyl-CoA(4-) + O2 => 2 2-methylcrotonoyl-CoA(4-) + 2 H2O in the cytosol. (S)-2-methylbutanoyl-CoA:oxygen 2,3-oxidoreductase (EC 1.3.8.1), encoded by ECHG_RS20075.
- 2-Oxoglutarate + L-leucine <=> 4-methyl-2-oxopentanoate + L-glutamate in the cytosol. Leucine Transaminase (EC 2.6.1.42, 2.6.1.6, 2.6.1.67), encoded by 656414.3.4300_18.peg.
- 4-methyl-2-oxopentanoate + CoA + NAD+ <=> CO2 + Isovaleryl-CoA + NADH in the cytosol. 2-oxoisovalerate dehydrogenase (acylating; 4-methyl-2-oxopentaoate) (EC 1.2.1.25), no gene assigned.
- 3-hydroxy-2-methylpropanoate + NAD+ => 2-methyl-3-oxopropanoate + H+ + NADH in the cytosol. 3 hydroxyisobutyrate dehydrogenase (EC 1.1.1.31), encoded by ECHG_RS02125 or ECHG_RS09570.
- D-erythro-3-Methylmalate + NAD+ => 2-Oxobutanoate + CO2 + NADH in the cytosol. (2R,3S)-3-methylmalate:NAD+ oxidoreductase, encoded by 656414.3.192.peg.
- 2-Oxobutanoate + Hydroxy ethyl Thiamin diphosphate <=> (S)-2-Aceto-2-hydroxybutanoate + Thiamine diphosphate in the cytosol. (S)-2-Aceto-2-hydroxybutanoate pyruvate-lyase (carboxylating) (EC 2.2.1.6), encoded by 656414.3.198_6.peg or 656414.3.199_7.peg or 656414.3.4193_7.peg or 656414.3.4194_6.peg or 656414.3.4298_6.peg or 656414.3.4299_7.peg.
- (S)-2-Aceto-2-hydroxybutanoate <=> (R)-3-Hydroxy-3-methyl-2-oxopentanoate in the cytosol. (S)-2-Aceto-2-hydroxybutanoate isomerase (EC 1.1.1.86, 5.4.99.3), encoded by (ECHG_RS02470 or WP_000024939.1) or (WP_000024939.1 or ECHG_RS02470).
- (R)-2,3-Dihydroxy-3-methylpentanoate + NADP+ <=> (R)-3-Hydroxy-3-methyl-2-oxopentanoate + H+ + NADPH in the cytosol. (R)-2,3-Dihydroxy-3-methylpentanoate:NADP+ oxidoreductase (EC 1.1.1.86), encoded by (WP_000024939.1 or ECHG_RS02470) or (ECHG_RS02470 or WP_000024939.1).
- (S)-2-Aceto-2-hydroxybutanoate + H+ + NADPH <=> (R)-2,3-Dihydroxy-3-methylpentanoate + NADP+ in the cytosol. ketol-acid reductoisomerase (2-Acetolactate) (EC 1.1.1.86), encoded by 656414.3.4304.peg or 656414.3.4305.peg.
- (R)-2,3-Dihydroxy-3-methylpentanoate => 3-methyl-2-oxopentanoate + H2O in the cytosol. Dihydroxy-acid dehydratase (2,3-dihydroxy-3-methylpentanoate) (EC 4.2.1.9), encoded by 656414.3.4301.peg.
- H+ + Pyruvate + Thiamine diphosphate => CO2 + Hydroxy ethyl Thiamin diphosphate in the cytosol. pyruvatethiamin diphosphate acetaldehydetransferase (EC 2.2.1.6), encoded by ((ECHG_RS02500 or ECHG_RS02970 or ECHG_RS20810) and (ECHG_RS02495 or ECHG_RS20805 or WP_001300383.1 or ECHG_RS02975)) or (WP_000003820.1 or ECHG_RS20640).
- (S)-2-Acetolactate + Thiamine diphosphate <=> Hydroxy ethyl Thiamin diphosphate + Pyruvate in the cytosol. 2-Acetolactate pyruvate-lyase (carboxylating) (EC 2.2.1.6), encoded by 656414.3.198_6.peg or 656414.3.199_7.peg or 656414.3.4193_7.peg or 656414.3.4194_6.peg or 656414.3.4298_6.peg or 656414.3.4299_7.peg.
- S-Acetyldihydrolipoamide + Thiamine diphosphate => Hydroxy ethyl Thiamin diphosphate + lipoamide in the cytosol. Lipoamide synthase (EC 1.2.4.1), encoded by ECHG_RS20640 or WP_000003820.1.
- 3-Carboxy-2-hydroxy-4-methylpentanoate + NAD+ <=> 3-Carboxy-4-methyl-2-oxopentanoate + H+ + NADH in the cytosol. 3-isopropylmalate dehydrogenase (EC 1.1.1.85), encoded by 656414.3.192.peg.
- 3-Carboxy-4-methyl-2-oxopentanoate + H+ => 4-methyl-2-oxopentanoate + CO2 in the cytosol. 2-Oxo-4-methyl-3-carboxypentanoate decarboxylation (EC 1.1.1.85), no gene assigned.
- 3-Carboxy-2-hydroxy-4-methylpentanoate <=> 2-Isopropylmaleate + H2O in the cytosol. 3-isopropylmalate dehydratase (EC 4.2.1.33), encoded by 656414.3.190_16.peg or 656414.3.191_15.peg.
- 2-Isopropylmaleate + H2O <=> 3-Carboxy-3-hydroxy-4-methylpentanoate in the cytosol. 2-isopropylmalate hydratase (EC 4.2.1.33), encoded by 656414.3.190_16.peg or 656414.3.191_15.peg.
- (R)-2,3-Dihydroxy-3-methylbutanoate + NADP+ <=> (S)-2-Acetolactate + H+ + NADPH in the cytosol. ketol-acid reductoisomerase (2,3-dihydroxy-3-methylbutanoate) (EC 1.1.1.86), encoded by 656414.3.4304.peg or 656414.3.4305.peg.
- (S)-2-Acetolactate <=> 2-Oxo-3-hydroxyisovalerate in the cytosol. (S)-2-Acetolactate isomerase (EC 5.4.99.3, 1.1.1.86), encoded by 656414.3.4304.peg or 656414.3.4305.peg.
- (R)-2,3-Dihydroxy-3-methylbutanoate + NADP+ <=> 2-Oxo-3-hydroxyisovalerate + H+ + NADPH in the cytosol. ketol-acid reductoisomerase (2,3-dihydroxy-3-methylbutanoate) (EC 1.1.1.86), encoded by 656414.3.4304.peg or 656414.3.4305.peg.
- 2-methylacetoacetyl-CoA(4-) + CoA => Acetyl-CoA + Propanoyl-CoA in the cytosol. 2-Methylacetyl-CoA thiolase (EC 2.3.1.16), encoded by ECHG_RS09565 or ECHG_RS10170 or WP_000531952.1 or ECHG_RS02130 or WP_000438725.1.
- H+ + (S)-methylmalonyl-CoA(5-) => CO2 + Propanoyl-CoA in the cytosol. Methylmalonyl Coenzyme A Decarboxylase (EC 4.1.1.9), encoded by ECHG_RS06630 or WP_000122080.1.
- L-erythro-3-Methylmalyl-CoA <=> H2O + H+ + Mesaconyl-CoA in the cytosol. (2R,3S)-2-methylmalyl-CoA hydro-lyase (2-methylfumaryl-CoA-forming), encoded by ECHG_RS09570 or ECHG_RS02125.